AGORA2 Lactobacillus rhamnosus HN001: Butanoate metabolism
Organism: Lactobacillus rhamnosus HN001
4 reactions and 4 genes.
Reactions are grouped by the subsystem they have in other AGORA2 strains.

1. acetolactate decarboxylase (ACLDC), EC 4.1.1.5
   (S)-2-Acetolactate + proton => (R)-Acetoin + Carbon dioxide  (cytoplasm)
   Genes: WP_005686063.1 or LRH_RS05665
   MetaNetX MNXR79588

2. acetoin dehydrogenase complex (ACTNDH), EC 2.3.1.190
   (R)-Acetoin + Coenzyme A + Nicotinamide adenine dinucleotide <=> Acetaldehyde + Acetyl-CoA + proton + Nicotinamide adenine dinucleotide - reduced  (cytoplasm)
   MetaNetX MNXR9077

3. R R butanediol dehydrogenase (BTDD_RR), EC 1.1.1.4
   R R 2 3 Butanediol + Nicotinamide adenine dinucleotide <=> (R)-Acetoin + proton + Nicotinamide adenine dinucleotide - reduced  (cytoplasm)
   MetaNetX MNXR79587

4. succinate-semialdehyde dehydrogenase (NAD), reversible (SSALxr), EC 1.2.1.16, 1.2.1.24
   Water + Nicotinamide adenine dinucleotide + Succinic semialdehyde <=> 2 proton + Nicotinamide adenine dinucleotide - reduced + Succinate  (cytoplasm)
   Genes: LRH_RS00605 or WP_005685329.1
   MetaNetX MNXR4909

Genes: WP_005686063.1, LRH_RS05665, LRH_RS00605, WP_005685329.1